Terpenoid backbone biosynthesis in Helicobacter pylori B45
Subsystem of AGORA2 Helicobacter pylori B45, a genome-scale metabolic model of Helicobacter pylori B45, version 2.01. It holds 12 reactions and 6 genes.
Reactions are grouped by the subsystem they have in other AGORA2 strains.

1. 1-deoxy-D-xylulose 5-phosphate synthase, EC 4.1.3.37
   Glyceraldehyde 3-phosphate + H+ + Pyruvate => CO2 + 1-deoxy-D-xylulose 5-phosphate  (cytoplasm)
   Genes: 999629.3.1445.peg

2. 1-deoxy-D-xylulose reductoisomerase, reversible, EC 1.1.1.267
   1-deoxy-D-xylulose 5-phosphate + H+ + NADPH <=> 2-C-methyl-D-erythritol 4-phosphate + NADP+  (cytoplasm)
   Genes: HPB45_RS02385

3. 2-C-methyl-D-erythritol 4-phosphate cytidylyltransferase, EC 2.7.7.60
   2-C-methyl-D-erythritol 4-phosphate + CTP + H+ => 4-(cytidine 5-diphospho)-2-C-methyl-D-erythritol + Diphosphate  (cytoplasm)
   Genes: HPB45_RS07420

4. 4-(cytidine 5-diphospho)-2-C-methyl-D-erythritol kinase, EC 2.7.1.148
   4-(cytidine 5-diphospho)-2-C-methyl-D-erythritol + ATP => 2-phospho-4-(cytidine 5-diphospho)-2-C-methyl-D-erythritol + ADP + H+  (cytoplasm)
   Genes: HPB45_RS01145

5. 2-C-methyl-D-erythritol 2,4-cyclodiphosphate synthase, EC 4.6.1.12
   2-phospho-4-(cytidine 5-diphospho)-2-C-methyl-D-erythritol => 2-C-methyl-D-erythritol 2,4-cyclodiphosphate + CMP  (cytoplasm)
   Genes: HPB45_RS07420

6. 2C-methyl-D-erythritol 2,4 cyclodiphosphate dehydratase, EC 1.17.7.1
   2-C-methyl-D-erythritol 2,4-cyclodiphosphate + NADH => 1-hydroxy-2-methyl-2-(E)-butenyl 4-diphosphate + H2O + NAD+  (cytoplasm)
   Genes: HPB45_RS05040

7. 1-hydroxy-2-methyl-2-(E)-butenyl 4-diphosphate reductase (dmpp), EC 1.17.1.2
   1-hydroxy-2-methyl-2-(E)-butenyl 4-diphosphate + H+ + NADH => Dimethylallyl diphosphate + H2O + NAD+  (cytoplasm)
   Genes: HPB45_RS00770

8. 4-hydroxy-3-methylbut-2-enyl diphosphate reductase (NADP), reversible, EC 1.17.1.2
   1-hydroxy-2-methyl-2-(E)-butenyl 4-diphosphate + H+ + NADPH <=> Dimethylallyl diphosphate + H2O + NADP+  (cytoplasm)
   Genes: HPB45_RS00770

9. 1-hydroxy-2-methyl-2-(E)-butenyl 4-diphosphate reductase (ipdp), EC 1.17.1.2
   1-hydroxy-2-methyl-2-(E)-butenyl 4-diphosphate + H+ + NADH => H2O + Isopentenyl diphosphate + NAD+  (cytoplasm)
   Genes: HPB45_RS00770

10. all-trans-Heptaprenyltransferase, EC 2.5.1.90
   all-trans-Heptaprenyl diphosphate + Isopentenyl diphosphate => all-trans-Octaprenyl diphosphate + Diphosphate  (cytoplasm)

11. prenyl transferase, EC 2.5.1.30
   Farnesyl diphosphate + 4 Isopentenyl diphosphate => all-trans-Heptaprenyl diphosphate + 4 Diphosphate  (cytoplasm)

12. isopentenyl-diphosphateNAD(P)+ oxidoreductase, EC 1.17.1.2
   1-hydroxy-2-methyl-2-(E)-butenyl 4-diphosphate + H+ + NADPH => H2O + Isopentenyl diphosphate + NADP+  (cytoplasm)
   Genes: HPB45_RS00770